One subsystem of Lactobacillus paralimentarius DSM 19674 (Tjmoutinho/Lactobacillus), a genome-scale metabolic model of Companilactobacillus paralimentarius: 3 reactions and 1 gene.
The model file names no subsystems; reactions are grouped by the subsystem or pathway that their identifiers have in BiGG, VMH, KEGG or MetaCyc, so a group may be only a fragment of its pathway.

reaction | equation | compartment | EC | gene rule | PMID
(S)-Tetrahydrocolumbamine:oxigen oxidoreductase | 2 O2 + H+ + Isocorypalmine <=> 2 H2O2 + Columbamine | cytosol | 1.3.3.8 | 1423788_._3_._peg_._1807 | -
tetrahydropalmatine:oxygen oxidoreductase | 2 O2 + H+ + Tetrahydropalmatine <=> 2 H2O2 + Palmatine | cytosol | 1.3.3.8 | 1423788_._3_._peg_._1807 | -
(S)-Tetrahydroberberine:oxigen oxidoreductase | 2 O2 + H+ + (S)-Canadine <=> 2 H2O2 + Berberine | cytosol | 1.3.3.8 | 1423788_._3_._peg_._1807 | -

Subsystem: Isoquinoline alkaloid biosynthesis